Reactions with no subsystem in Christiangramia forsetii KT0803 (part 2 of 3)
Subsystem of Gramella_0 (cgj-tang/MAMBO_MCMC_run), a genome-scale metabolic model of Christiangramia forsetii KT0803. It holds 339 reactions and 267 genes.

reaction | equation | compartment | EC | gene rule | PMID
4-methyl-hexanoyl-ACP:malonyl-[acyl-carrier-protein] C-acyltransferase (decarboxylating) | Malonyl-acyl-carrierprotein- + 4-methyl-hexanoyl-ACP -> CO2 + ACP + 6-methyl-3-oxo-octanoyl-ACP | cytosol_0 | 2.3.1.0 | ((fig|411154.11.peg.3222) or (fig|411154.11.peg.2263) or (fig|411154.11.peg.2779)) and ((fig|411154.11.peg.1602) or (fig|411154.11.peg.3437) or (fig|411154.11.peg.1605) or (fig|411154.11.peg.3261)) | -
6-methyl-3-oxo-octanoyl-ACP:NADP+ oxidoreductase | NADPH + H+ + 6-methyl-3-oxo-octanoyl-ACP <-> NADP + 6-methyl-3-hydroxy-octanoyl-ACP | cytosol_0 | 1.1.1.0 | (fig|411154.11.peg.2622) or (fig|411154.11.peg.3506) or (fig|411154.11.peg.1604) or (fig|411154.11.peg.1601) or (fig|411154.11.peg.1609) or (fig|411154.11.peg.1699) | -
6-methyl-3-hydroxy-octanoyl-ACP hydro-lyase | 6-methyl-3-hydroxy-octanoyl-ACP -> H2O + 6-methyl-trans-oct-2-enoyl-ACP | cytosol_0 | 4.2.1.0 | unknown gene | -
6-methyl-trans-oct-2-enoyl-ACP:NAD+ oxidoreductase (A-specific) | NADH + H+ + 6-methyl-trans-oct-2-enoyl-ACP -> NAD + 6-methyl-octanoyl-ACP | cytosol_0 | 1.3.1.0 | fig|411154.11.peg.628 | -
6-methyl-octanoyl-ACP:malonyl-[acyl-carrier-protein] C-acyltransferase (decarboxylating) | Malonyl-acyl-carrierprotein- + 6-methyl-octanoyl-ACP -> CO2 + ACP + 8-methyl-3-oxo-decanoyl-ACP | cytosol_0 | 2.3.1.0 | ((fig|411154.11.peg.2263) or (fig|411154.11.peg.2779) or (fig|411154.11.peg.3222)) and ((fig|411154.11.peg.1602) or (fig|411154.11.peg.3437) or (fig|411154.11.peg.1605) or (fig|411154.11.peg.3261)) | -
8-methyl-3-oxo-decanoyl-ACP:NADP+ oxidoreductase | NADPH + H+ + 8-methyl-3-oxo-decanoyl-ACP <-> NADP + 8-methyl-3-hydroxy-decanoyl-ACP | cytosol_0 | 1.1.1.0 | (fig|411154.11.peg.1604) or (fig|411154.11.peg.2622) or (fig|411154.11.peg.3506) or (fig|411154.11.peg.1699) or (fig|411154.11.peg.1609) or (fig|411154.11.peg.1601) | -
8-methyl-3-hydroxy-decanoyl-ACP hydro-lyase | 8-methyl-3-hydroxy-decanoyl-ACP -> H2O + 8-methyl-trans-dec-2-enoyl-ACP | cytosol_0 | 4.2.1.0 | unknown gene | -
8-methyl-trans-dec-2-enoyl-ACP:NAD+ oxidoreductase (A-specific) | NADH + H+ + 8-methyl-trans-dec-2-enoyl-ACP -> NAD + 8-methyl-decanoyl-ACP | cytosol_0 | 1.3.1.0 | fig|411154.11.peg.628 | -
8-methyl-decanoyl-ACP:malonyl-[acyl-carrier-protein] C-acyltransferase (decarboxylating) | Malonyl-acyl-carrierprotein- + 8-methyl-decanoyl-ACP -> CO2 + ACP + 10-methyl-3-oxo-dodecanoyl-ACP | cytosol_0 | 2.3.1.0 | ((fig|411154.11.peg.2263) or (fig|411154.11.peg.2779) or (fig|411154.11.peg.3222)) and ((fig|411154.11.peg.3437) or (fig|411154.11.peg.3261) or (fig|411154.11.peg.1605) or (fig|411154.11.peg.1602)) | -
10-methyl-3-oxo-dodecanoyl-ACP:NADP+ oxidoreductase | NADPH + H+ + 10-methyl-3-oxo-dodecanoyl-ACP <-> NADP + 10-methyl-3-hydroxy-dodecanoyl-ACP | cytosol_0 | 1.1.1.0 | (fig|411154.11.peg.1604) or (fig|411154.11.peg.3506) or (fig|411154.11.peg.2622) or (fig|411154.11.peg.1699) or (fig|411154.11.peg.1601) or (fig|411154.11.peg.1609) | -
10-methyl-3-hydroxy-dodecanoyl-ACP hydro-lyase | 10-methyl-3-hydroxy-dodecanoyl-ACP -> H2O + 10-methyl-trans-dodec-2-enoyl-ACP | cytosol_0 | 4.2.1.0 | unknown gene | -
10-methyl-trans-dodec-2-enoyl-ACP:NADP+ oxidoreductase (A-specific) | NADPH + H+ + 10-methyl-trans-dodec-2-enoyl-ACP -> NADP + 10-methyl-dodecanoyl-ACP | cytosol_0 | 1.3.1.0 | fig|411154.11.peg.1551 | -
10-methyl-dodecanoyl-ACP:malonyl-[acyl-carrier-protein] C-acyltransferase (decarboxylating) | Malonyl-acyl-carrierprotein- + 10-methyl-dodecanoyl-ACP -> CO2 + ACP + 12-methyl-3-oxo-tetra-decanoyl-ACP | cytosol_0 | 2.3.1.0 | ((fig|411154.11.peg.3222) or (fig|411154.11.peg.2779) or (fig|411154.11.peg.2263)) and ((fig|411154.11.peg.3437) or (fig|411154.11.peg.3261) or (fig|411154.11.peg.1605) or (fig|411154.11.peg.1602)) | -
12-methyl-3-oxo-tetra-decanoyl-ACP:NADP+ oxidoreductase | NADPH + H+ + 12-methyl-3-oxo-tetra-decanoyl-ACP <-> NADP + 12-methyl-3-hydroxy-tetra-decanoyl-ACP | cytosol_0 | 1.1.1.0 | (fig|411154.11.peg.1609) or (fig|411154.11.peg.1601) or (fig|411154.11.peg.1699) or (fig|411154.11.peg.2622) or (fig|411154.11.peg.3506) or (fig|411154.11.peg.1604) | -
12-methyl-3-hydroxy-tetra-decanoyl-ACP hydro-lyase | 12-methyl-3-hydroxy-tetra-decanoyl-ACP -> H2O + 12-methyl-trans-tetra-dec-2-enoyl-ACP | cytosol_0 | 4.2.1.0 | unknown gene | -
12-methyl-trans-tetra-dec-2-enoyl-ACP:NAD+ oxidoreductase (A-specific) | NADH + H+ + 12-methyl-trans-tetra-dec-2-enoyl-ACP -> NAD + 12-methyl-tetra-decanoyl-ACP | cytosol_0 | 1.3.1.0 | fig|411154.11.peg.628 | -
12-methyl-tetra-decanoyl-ACP:malonyl-[acyl-carrier-protein] C-acyltransferase (decarboxylating) | Malonyl-acyl-carrierprotein- + 12-methyl-tetra-decanoyl-ACP -> CO2 + ACP + 14-methyl-3-oxo-hexa-decanoyl-ACP | cytosol_0 | 2.3.1.0 | ((fig|411154.11.peg.1602) or (fig|411154.11.peg.3261) or (fig|411154.11.peg.1605) or (fig|411154.11.peg.3437)) and ((fig|411154.11.peg.3222) or (fig|411154.11.peg.2779) or (fig|411154.11.peg.2263)) | -
14-methyl-3-oxo-hexa-decanoyl-ACP:NADP+ oxidoreductase | NADPH + H+ + 14-methyl-3-oxo-hexa-decanoyl-ACP <-> NADP + 14-methyl-3-hydroxy-hexa-decanoyl-ACP | cytosol_0 | 1.1.1.0 | (fig|411154.11.peg.1604) or (fig|411154.11.peg.2622) or (fig|411154.11.peg.3506) or (fig|411154.11.peg.1699) or (fig|411154.11.peg.1609) or (fig|411154.11.peg.1601) | -
14-methyl-3-hydroxy-hexa-decanoyl-ACP hydro-lyase | 14-methyl-3-hydroxy-hexa-decanoyl-ACP -> H2O + 14-methyl-trans-hexa-dec-2-enoyl-ACP | cytosol_0 | 4.2.1.0 | unknown gene | -
14-methyl-trans-hexa-dec-2-enoyl-ACP:NADP+ oxidoreductase (A-specific) | NADPH + H+ + 14-methyl-trans-hexa-dec-2-enoyl-ACP -> NADP + 14-methyl-hexa-decanoyl-ACP | cytosol_0 | 1.3.1.0 | fig|411154.11.peg.1551 | -
14-methyl-trans-hexa-dec-2-enoyl-ACP:NAD+ oxidoreductase (A-specific) | NADH + H+ + 14-methyl-trans-hexa-dec-2-enoyl-ACP -> NAD + 14-methyl-hexa-decanoyl-ACP | cytosol_0 | 1.3.1.0 | fig|411154.11.peg.628 | -
12-methyl-trans-tetra-dec-2-enoyl-ACP:NADP+ oxidoreductase (A-specific) | NADPH + H+ + 12-methyl-trans-tetra-dec-2-enoyl-ACP -> NADP + 12-methyl-tetra-decanoyl-ACP | cytosol_0 | 1.3.1.0 | fig|411154.11.peg.1551 | -
10-methyl-trans-dodec-2-enoyl-ACP:NAD+ oxidoreductase (A-specific) | NADH + H+ + 10-methyl-trans-dodec-2-enoyl-ACP -> NAD + 10-methyl-dodecanoyl-ACP | cytosol_0 | 1.3.1.0 | fig|411154.11.peg.628 | -
8-methyl-trans-dec-2-enoyl-ACP:NADP+ oxidoreductase (A-specific) | NADPH + H+ + 8-methyl-trans-dec-2-enoyl-ACP -> NADP + 8-methyl-decanoyl-ACP | cytosol_0 | 1.3.1.0 | fig|411154.11.peg.1551 | -
6-methyl-trans-oct-2-enoyl-ACP:NADP+ oxidoreductase (A-specific) | NADPH + H+ + 6-methyl-trans-oct-2-enoyl-ACP -> NADP + 6-methyl-octanoyl-ACP | cytosol_0 | 1.3.1.0 | fig|411154.11.peg.1551 | -
4-methyl-trans-hex-2-enoyl-ACP:NAD+ oxidoreductase (A-specific) | NADH + H+ + 4-methyl-trans-hex-2-enoyl-ACP -> NAD + 4-methyl-hexanoyl-ACP | cytosol_0 | 1.3.1.0 | fig|411154.11.peg.628 | -
citrate hydroxymutase | Citrate <-> Isocitrate | cytosol_0 | 4.2.1.3 | unknown gene and ((fig|411154.11.peg.1544) or (fig|411154.11.peg.1336) or (fig|411154.11.peg.2415)) and unknown genes | -
DNA replication | -> DNA replication | cytosol_0 | - | (fig|411154.11.peg.1844) and ((fig|411154.11.peg.2987) or (fig|411154.11.peg.1297) or (fig|411154.11.peg.1180) or (fig|411154.11.peg.658) or (fig|411154.11.peg.3447)) and unknown gene and (fig|411154.11.peg.1449) and (fig|411154.11.peg.606) and (fig|411154.11.peg.1066) and unknown genes and (fig|411154.11.peg.3178) and unknown genes and (fig|411154.11.peg.1425) and (fig|411154.11.peg.2688) and (fig|411154.11.peg.1427) and unknown gene and (fig|411154.11.peg.2906) and unknown gene and (fig|411154.11.peg.2247) and (fig|411154.11.peg.2916) and (fig|411154.11.peg.2239) and (fig|411154.11.peg.2650) and (fig|411154.11.peg.1765) | -
ATP:guanidinoethyyl-methyl-phosphate phosphotransferase | ATP + Guanidinoethyl methyl phosphate <-> ADP + H+ + N'-Phosphoguanidinoethyl methyl phosphate | cytosol_0 | 2.7.3.7 | (fig|411154.11.peg.1768) or (fig|411154.11.peg.1563) | -
Sulfate adenyltransferase | H2O + ATP + GTP + Sulfate <-> Phosphate + PPi + GDP + H+ + APS | cytosol_0 | - | (fig|411154.11.peg.318) and (fig|411154.11.peg.319) | -
AMP sulfite thioredoxin disulfide oxidoreductaseadenosine 5 phosphosulfate forming | APS + trdrd -> AMP + H+ + Sulfite + trdox | cytosol_0 | 1.8.4.10 | (fig|411154.11.peg.317) and unknown gene | -
sulphite reductase | 3 H2O + H2S + 3 Oxidizedferredoxin <-> 6 H+ + Sulfite + 3 Reducedferredoxin | cytosol_0 | 1.8.7.1 | fig|411154.11.peg.321 | -
peptide-methionine:thioredoxin-disulfide S-oxidoreductase | H2O + trdox + Peptide-L-methionine <-> trdrd + Peptide-L-methionine (R)-S-oxide | cytosol_0 | 1.8.4.12 | (fig|411154.11.peg.1798) or (fig|411154.11.peg.1799) | -
O3 acetyl L serine thiosulfate 2 amino 2 carboxyethyltransferase reducing L cysteine forming | H2S2O3 + O-Acetyl-L-serine + trdrd -> Acetate + H+ + Sulfite + L-Cysteine + trdox | cytosol_0 | 2.5.1.47, 2.5.1.49 | fig|411154.11.peg.1476 | -
O3-Acetyl-L-serine acetate-lyase (adding 3,4-dihydroxypyridin-1-yl) | O-Acetyl-L-serine + 3,4-Dihydroxypyridine <-> Acetate + 2 H+ + 3-(3,4-Dihydroxypyridin-1-yl)-L-alanine | cytosol_0 | 2.5.1.52 | fig|411154.11.peg.550 | -
hydrogen peroxide reductase (thioredoxin) | H2O2 + trdrd -> 2 H2O + trdox | cytosol_0 | 1.11.1.- | (fig|411154.11.peg.2102) or (fig|411154.11.peg.3271) or (fig|411154.11.peg.1227) or (fig|411154.11.peg.2414) or (fig|411154.11.peg.141) or (fig|411154.11.peg.2914) or (fig|411154.11.peg.1350) | -
O-Succinylbenzoyl-CoA 1,4-dihydroxy-2-naphthoate-lyase | Succinylbenzoyl-CoA -> CoA + 1-4-Dihydroxy-2-naphthoate | cytosol_0 | 4.1.3.36 | (fig|411154.11.peg.1995) or (fig|411154.11.peg.2427) | -
ATP:D-ribose-5-phosphate 1-phosphotransferase | ATP + H+ + ribose-5-phosphate <-> ADP + Ribose 1,5-bisphosphate | cytosol_0 | 2.7.1.18 | fig|411154.11.peg.3233 | -
isopentadecanoyl-lipoteichoic acid synthesis (n=24), linked, glucose substituted | 24 UDP-glucose + Isopentadecanoyllipoteichoic acid (n=24), linked, unsubstituted <-> 24 UDP + Isopentadecanoyllipoteichoic acid (n=24), linked, glucose substituted | cytosol_0 | 2.4.1.52 | (fig|411154.11.peg.2205) or (fig|411154.11.peg.2204) | -
succinate dehyrdogenase | FADH2 + Ubiquinone-8 -> FAD + H+ + Ubiquinol-8 | cytosol_0 | - | (fig|411154.11.peg.3033) and (fig|411154.11.peg.3032) | -
Lactose galactohydrolase | H2O + LACT <-> D-Glucose + Galactose | cytosol_0 | 3.2.1.108, 3.2.1.23 | ((fig|411154.11.peg.361) or (fig|411154.11.peg.1659) or (fig|411154.11.peg.1634) or (fig|411154.11.peg.1654) or (fig|411154.11.peg.32) or (fig|411154.11.peg.1671)) or ((fig|411154.11.peg.1671) or (fig|411154.11.peg.32) or (fig|411154.11.peg.1654) or (fig|411154.11.peg.1634) or (fig|411154.11.peg.1659) or (fig|411154.11.peg.361)) | -
D-Glucose-1-phosphate:D-glucose-1-phosphate 6-phosphotransferase | 2 H+ + 2 Glucose-1-phosphate <-> D-Glucose + D-glucose-1,6-biphosphate | cytosol_0 | 2.7.1.41 | (fig|411154.11.peg.1642) or (fig|411154.11.peg.1116) | -
D glucose aldose ketose isomerase | D-Glucose <-> D-Fructose | cytosol_0 | 5.3.1.5 | fig|411154.11.peg.3049 | -
ATP:D-fructose 6-phosphotransferase | ATP + D-Fructose <-> ADP + H+ + D-fructose-6-phosphate | cytosol_0 | 2.7.1.1, 2.7.1.4 | fig|411154.11.peg.12 | -
ITP:D-fructose-6-phosphate 1-phosphotransferase | ITP + D-fructose-6-phosphate <-> H+ + IDP + D-fructose-1,6-bisphosphate | cytosol_0 | 2.7.1.11 | (fig|411154.11.peg.243) or (fig|411154.11.peg.297) | -
UTP:D-fructose-6-phosphate 1-phosphotransferase | UTP + D-fructose-6-phosphate <-> UDP + H+ + D-fructose-1,6-bisphosphate | cytosol_0 | 2.7.1.11 | (fig|411154.11.peg.243) or (fig|411154.11.peg.297) | -
ADP:D-fructose-6-phosphate 1-phosphotransferase | ADP + D-fructose-6-phosphate <-> AMP + 2 H+ + D-fructose-1,6-bisphosphate | cytosol_0 | 2.7.1.146 | fig|411154.11.peg.3257 | -
CTP:D-fructose-6-phosphate 1-phosphotransferase | CTP + D-fructose-6-phosphate <-> H+ + CDP + D-fructose-1,6-bisphosphate | cytosol_0 | 2.7.1.11 | (fig|411154.11.peg.243) or (fig|411154.11.peg.297) | -
D mannose 6 phosphate aldose ketose isomerase | D-mannose-6-phosphate <-> D-fructose-6-phosphate | cytosol_0 | 5.3.1.8 | fig|411154.11.peg.1628 | -
D glucose 6 phosphate aldose ketose isomerase | D-glucose-6-phosphate <-> D-fructose-6-phosphate | cytosol_0 | 5.3.1.9 | fig|411154.11.peg.3049 | -
beta D fructose 2 6 bisphosphate 2 phosphohydrolase | H2O + D-Fructose 2,6-bisphosphate <-> Phosphate + 2 H+ + D-fructose-6-phosphate | cytosol_0 | 3.1.3.46 | (fig|411154.11.peg.1232) or (fig|411154.11.peg.1229) or (fig|411154.11.peg.618) or (fig|411154.11.peg.1226) or (fig|411154.11.peg.619) | -
Gal beta1 3GalNAc beta1 4Gal beta1 4Glc beta1 1Cer galactohydrolase | H2O + GA1 <-> Galactose + GA2 | cytosol_0 | 3.2.1.23 | (fig|411154.11.peg.32) or (fig|411154.11.peg.1671) or (fig|411154.11.peg.1654) or (fig|411154.11.peg.1634) or (fig|411154.11.peg.1659) or (fig|411154.11.peg.361) | -
ATP:nucleoside-phosphate phosphotransferase | ATP + Nucleoside phosphate <-> ADP + NDP | cytosol_0 | 2.7.4.4 | fig|411154.11.peg.3309 | -
S Adenosyl L methionine tRNA uridine 3 3 amino 3 carboxypropyltransferase | S-Adenosyl-L-methionine + tRNA uridine <-> 2 H+ + 5-Methylthioadenosine + tRNA 3-(3-amino-3-carboxypropyl)-uridine | cytosol_0 | 2.5.1.25 | fig|411154.11.peg.2969 | -
L-Serine hydro-lyase (adding homocysteine) | L-Serine + Homocysteine <-> H2O + Cystathionine | cytosol_0 | 4.2.1.22 | ((fig|411154.11.peg.2314) or (fig|411154.11.peg.1728)) or ((fig|411154.11.peg.2314) or (fig|411154.11.peg.1728)) | -
diacylglycerol kinase (n-C14:1) | ATP + 1,2-Diacyl-sn-glycerol ditetradec-7-enoyl <-> ADP + 1,2-ditetradec-7-enoyl-sn-glycerol 3-phosphate | cytosol_0 | 2.7.1.107 | fig|411154.11.peg.2105 | -
CDP-diacylglycerol synthetase (n-C14:1) | CTP + 1,2-ditetradec-7-enoyl-sn-glycerol 3-phosphate <-> PPi + H+ + CDP-1,2-ditetradec-7-enoylglycerol | cytosol_0 | 2.7.7.41 | fig|411154.11.peg.2601 | -
Phosphatidylserine syntase (n-C14:1) | L-Serine + CDP-1,2-ditetradec-7-enoylglycerol -> CMP + 2 H+ + phosphatidylserine ditetradec-7-enoyl | cytosol_0 | 2.7.8.8 | fig|411154.11.peg.568 | -
Phosphatidylserine decarboxylase (n-C14:1) | 2 H+ + phosphatidylserine ditetradec-7-enoyl <-> CO2 + phosphatidylethanolamine ditetradec-7-enoyl | cytosol_0 | 4.1.1.65 | fig|411154.11.peg.2602 | -
alpha amino acid NAD oxidoreductase deaminating | H2O + NAD + alpha-Amino acid <-> NADH + NH3 + 2-Oxo acid | cytosol_0 | 1.4.1.1, 1.4.1.10, 1.4.1.12 | fig|411154.11.peg.2437 | -
L-amino-aicd:NAD+ oxidoreductase (deaminating) | H2O + NAD + L-Amino acid <-> NADH + NH3 + 2-Oxo acid | cytosol_0 | 1.4.1.5 | fig|411154.11.peg.2437 | -
alpha amino acid NADP oxidoreductase deaminating | H2O + NADP + alpha-Amino acid <-> NADPH + NH3 + 2-Oxo acid | cytosol_0 | 1.4.1.1, 1.4.1.10, 1.4.1.12 | fig|411154.11.peg.2437 | -
NADH:4-nitroquinoline-N-oxide oxidoreductase | 2 NADH + 2 H+ + 4-Nitroquinoline 1-oxide <-> H2O + 2 NAD + 4-Hydroxyaminoquinoline N-oxide | cytosol_0 | 1.7.1.9 | fig|411154.11.peg.1357 | -
NADPH:4-nitroquinoline-N-oxide oxidoreductase | 2 NADPH + 2 H+ + 4-Nitroquinoline 1-oxide <-> H2O + 2 NADP + 4-Hydroxyaminoquinoline N-oxide | cytosol_0 | 1.7.1.9 | fig|411154.11.peg.1357 | -
rxn02687 | NAD + (R)-Mandelate <-> NADH + H+ + Benzoylformate | cytosol_0 | 1.1.1.379, 1.2.1.- | fig|411154.11.peg.3230 | -
14-methyl-trans-pentadec-2-enoyl-ACP:NADP+ oxidoreductase (A-specific) | NADPH + H+ + 14-methyl-trans-pentadec-2-enoyl-ACP -> NADP + 14-methyl-pentadecanoyl-ACP | cytosol_0 | 1.3.1.0 | fig|411154.11.peg.1551 | -
reduced riboflavin NAD oxidoreductase | NADH + 2 H+ + Riboflavin <-> NAD + Reduced riboflavin | cytosol_0 | 1.5.1.30, 1.5.1.41 | fig|411154.11.peg.2697 | -
10-methyl-trans-undec-2-enoyl-ACP:NADP+ oxidoreductase (A-specific) | NADPH + H+ + 10-methyl-trans-undec-2-enoyl-ACP -> NADP + 10-methyl-undecanoyl-ACP | cytosol_0 | 1.3.1.0 | fig|411154.11.peg.1551 | -
10-methyl-undecanoyl-ACP:malonyl-[acyl-carrier-protein] C-acyltransferase (decarboxylating) | Malonyl-acyl-carrierprotein- + 10-methyl-undecanoyl-ACP -> CO2 + ACP + 12-methyl-3-oxo-tridecanoyl-ACP | cytosol_0 | 2.3.1.0 | ((fig|411154.11.peg.2263) or (fig|411154.11.peg.2779) or (fig|411154.11.peg.3222)) and ((fig|411154.11.peg.1602) or (fig|411154.11.peg.3261) or (fig|411154.11.peg.1605) or (fig|411154.11.peg.3437)) | -
12-methyl-3-oxo-tridecanoyl-ACP:NADP+ oxidoreductase | NADPH + H+ + 12-methyl-3-oxo-tridecanoyl-ACP <-> NADP + 12-methyl-3-hydroxy-tridecanoyl-ACP | cytosol_0 | 1.1.1.0 | (fig|411154.11.peg.3506) or (fig|411154.11.peg.2622) or (fig|411154.11.peg.1604) or (fig|411154.11.peg.1609) or (fig|411154.11.peg.1601) or (fig|411154.11.peg.1699) | -
NAD kinase (dTTP) | NAD + TTP <-> NADP + H+ + dTDP | cytosol_0 | 2.7.1.23 | fig|411154.11.peg.210 | -
methionyl aminopeptidase | H2O + gly-pro-L -> Glycine + L-Proline | cytosol_0 | - | (fig|411154.11.peg.402) or ((fig|411154.11.peg.3277) or (fig|411154.11.peg.723)) or ((fig|411154.11.peg.723) or (fig|411154.11.peg.3277)) | -
(S)-2-methylbutanoyl-CoA:oxygen 2,3-oxidoreductase | O2 + 2 2-Methylbutyryl-CoA -> 2 H2O + 2 Tiglyl-CoA | cytosol_0 | 1.3.99.2 | (fig|411154.11.peg.2306) or ((fig|411154.11.peg.1004) or (fig|411154.11.peg.2805)) | -
FACOAL150(anteiso) | ATP + CoA + fa4 -> PPi + AMP + fa4coa | cytosol_0 | 6.2.1.3 | fig|411154.11.peg.1009 | -
8-methyl-trans-non-2-enoyl-ACP:NADP+ oxidoreductase (A-specific) | NADPH + H+ + 8-methyl-trans-non-2-enoyl-ACP -> NADP + 8-methyl-nonanoyl-ACP | cytosol_0 | 1.3.1.0 | fig|411154.11.peg.1551 | -
8-methyl-nonanoyl-ACP:malonyl-[acyl-carrier-protein] C-acyltransferase (decarboxylating) | Malonyl-acyl-carrierprotein- + 8-methyl-nonanoyl-ACP -> CO2 + ACP + 10-methyl-3-oxo-undecanoyl-ACP | cytosol_0 | 2.3.1.0 | ((fig|411154.11.peg.1602) or (fig|411154.11.peg.1605) or (fig|411154.11.peg.3261) or (fig|411154.11.peg.3437)) and ((fig|411154.11.peg.3222) or (fig|411154.11.peg.2779) or (fig|411154.11.peg.2263)) | -
10-methyl-3-oxo-undecanoyl-ACP:NADP+ oxidoreductase | NADPH + H+ + 10-methyl-3-oxo-undecanoyl-ACP <-> NADP + 10-methyl-3-hydroxy-undecanoyl-ACP | cytosol_0 | 1.1.1.0 | (fig|411154.11.peg.1604) or (fig|411154.11.peg.3506) or (fig|411154.11.peg.2622) or (fig|411154.11.peg.1699) or (fig|411154.11.peg.1609) or (fig|411154.11.peg.1601) | -
6-methyl-trans-hept-2-enoyl-ACP:NADP+ oxidoreductase (A-specific) | NADPH + H+ + 6-methyl-trans-hept-2-enoyl-ACP -> NADP + 6-methyl-heptanoyl-ACP | cytosol_0 | 1.3.1.0 | fig|411154.11.peg.1551 | -
6-methyl-heptanoyl-ACP:malonyl-[acyl-carrier-protein] C-acyltransferase (decarboxylating) | Malonyl-acyl-carrierprotein- + 6-methyl-heptanoyl-ACP -> CO2 + ACP + 8-methyl-3-oxo-nonanoyl-ACP | cytosol_0 | 2.3.1.0 | ((fig|411154.11.peg.2779) or (fig|411154.11.peg.2263) or (fig|411154.11.peg.3222)) and ((fig|411154.11.peg.3261) or (fig|411154.11.peg.1605) or (fig|411154.11.peg.3437) or (fig|411154.11.peg.1602)) | -
8-methyl-3-oxo-nonanoyl-ACP:NADP+ oxidoreductase | NADPH + H+ + 8-methyl-3-oxo-nonanoyl-ACP <-> NADP + 8-methyl-3-hydroxy-nonanoyl-ACP | cytosol_0 | 1.1.1.0 | (fig|411154.11.peg.1699) or (fig|411154.11.peg.1601) or (fig|411154.11.peg.1609) or (fig|411154.11.peg.1604) or (fig|411154.11.peg.2622) or (fig|411154.11.peg.3506) | -
isopentadecanoyl-Diacylglycerol kinase | ATP + 1,2-Diisopentadecanoyl-sn-glycerol <-> ADP + 1,2-diisopentadecanoyl-sn-glycerol 3-phosphate | cytosol_0 | 2.7.1.107 | fig|411154.11.peg.2105 | -
isopentadecanoyl-phosphatidate cytidylyltransferase | CTP + 1,2-diisopentadecanoyl-sn-glycerol 3-phosphate <-> PPi + H+ + CDP-1,2-diisopentadecanoylglycerol | cytosol_0 | 2.7.7.41 | fig|411154.11.peg.2601 | -
isopentadecanoyl-CDPdiacylglycerol-serine O-phosphatidyltransferase | L-Serine + CDP-1,2-diisopentadecanoylglycerol -> CMP + 2 H+ + Diisopentadecanoylphosphatidylserine | cytosol_0 | 2.7.8.8 | fig|411154.11.peg.568 | -
isopentadecanoyl-phosphatidylserine decarboxylase | 2 H+ + Diisopentadecanoylphosphatidylserine <-> CO2 + Diisopentadecanoylphosphatidylethanolamine | cytosol_0 | 4.1.1.65 | fig|411154.11.peg.2602 | -
Biuret amidohydrolase | H2O + H+ + Biuret <-> CO2 + NH3 + Urea | cytosol_0 | 3.5.1.84 | fig|411154.11.peg.2197 | -
D ribose aldose ketose isomerase | D-Ribose <-> D-Ribulose | cytosol_0 | 5.3.1.20 | fig|411154.11.peg.2577 | -
diacylglycerol kinase (n-C18:1) | ATP + 1,2-Diacyl-sn-glycerol dioctadec-11-enoyl <-> ADP + 1,2-dioctadec-11-enoyl-sn-glycerol 3-phosphate | cytosol_0 | 2.7.1.107 | fig|411154.11.peg.2105 | -
CDP-diacylglycerol synthetase (n-C18:1) | CTP + 1,2-dioctadec-11-enoyl-sn-glycerol 3-phosphate <-> PPi + H+ + CDP-1,2-dioctadec-11-enoylglycerol | cytosol_0 | 2.7.7.41 | fig|411154.11.peg.2601 | -
Phosphatidylserine syntase (n-C18:1) | L-Serine + CDP-1,2-dioctadec-11-enoylglycerol -> CMP + 2 H+ + phosphatidylserine dioctadec-11-enoyl | cytosol_0 | 2.7.8.8 | fig|411154.11.peg.568 | -
Phosphatidylserine decarboxylase (n-C18:1) | 2 H+ + phosphatidylserine dioctadec-11-enoyl <-> CO2 + phosphatidylethanolamine dioctadec-11-enoyl | cytosol_0 | 4.1.1.65 | fig|411154.11.peg.2602 | -
diacylglycerol kinase (n-C16:0) | ATP + 1,2-Diacyl-sn-glycerol dihexadecanoyl <-> ADP + 1,2-dihexadecanoyl-sn-glycerol 3-phosphate | cytosol_0 | 2.7.1.107 | fig|411154.11.peg.2105 | -
CDP-diacylglycerol synthetase (n-C16:0) | CTP + 1,2-dihexadecanoyl-sn-glycerol 3-phosphate <-> PPi + H+ + CDP-1,2-dihexadecanoylglycerol | cytosol_0 | 2.7.7.41 | fig|411154.11.peg.2601 | -
Phosphatidylserine syntase (n-C16:0) | L-Serine + CDP-1,2-dihexadecanoylglycerol -> CMP + 2 H+ + phosphatidylserine dihexadecanoyl | cytosol_0 | 2.7.8.8 | fig|411154.11.peg.568 | -
Phosphatidylserine decarboxylase (n-C16:0) | 2 H+ + phosphatidylserine dihexadecanoyl <-> CO2 + phosphatidylethanolamine dihexadecanoyl | cytosol_0 | 4.1.1.65 | fig|411154.11.peg.2602 | -
14-methyl-trans-pentadec-2-enoyl-ACP:NAD+ oxidoreductase (A-specific) | NADH + H+ + 14-methyl-trans-pentadec-2-enoyl-ACP -> NAD + 14-methyl-pentadecanoyl-ACP | cytosol_0 | 1.3.1.0 | fig|411154.11.peg.628 | -
10-methyl-trans-undec-2-enoyl-ACP:NAD+ oxidoreductase (A-specific) | NADH + H+ + 10-methyl-trans-undec-2-enoyl-ACP -> NAD + 10-methyl-undecanoyl-ACP | cytosol_0 | 1.3.1.0 | fig|411154.11.peg.628 | -
6-methyl-trans-hept-2-enoyl-ACP:NAD+ oxidoreductase (A-specific) | NADH + H+ + 6-methyl-trans-hept-2-enoyl-ACP -> NAD + 6-methyl-heptanoyl-ACP | cytosol_0 | 1.3.1.0 | fig|411154.11.peg.628 | -
guanylate kinase (GMP:dATP) | H+ + dATP + GMP <-> GDP + dADP | cytosol_0 | - | fig|411154.11.peg.3309 | -
rxn03282 | NAD + 5beta-Cholestane-3alpha,7alpha,26-triol <-> NADH + H+ + 3alpha,7alpha-Dihydroxy-5beta-cholestan-26-al | cytosol_0 | 1.1.1.1 | (fig|411154.11.peg.2010) or (fig|411154.11.peg.1652) or (fig|411154.11.peg.735) | -
acyl-CoA dehydrogenase (octanoyl-CoA) | NADH + H+ + (2E)-Octenoyl-CoA -> NAD + Octanoyl-CoA | cytosol_0 | - | fig|411154.11.peg.2306 | -
RNA transcription | -> RNA transcription | cytosol_0 | - | unknown gene and (fig|411154.11.peg.2716) and unknown gene and (fig|411154.11.peg.2293) and unknown gene and (fig|411154.11.peg.3262) and unknown gene and (fig|411154.11.peg.154) and (fig|411154.11.peg.2294) and (fig|411154.11.peg.3199) and (fig|411154.11.peg.370) and unknown genes | -
anteisoheptadecanoyl-lipoteichoic acid synthesis (n=24), linked, glucose substituted | 24 UDP-glucose + Anteisoheptadecanoyllipoteichoic acid (n=24), linked, unsubstituted <-> 24 UDP + Anteisoheptadecanoyllipoteichoic acid (n=24), linked, glucose substituted | cytosol_0 | 2.4.1.52 | (fig|411154.11.peg.2204) or (fig|411154.11.peg.2205) | -
3-Phospho-D-erythronate hydro-lyase | 3-Phospho-D-erythronate <-> H2O + Phosphoenol-4-deoxy-3-tetrulosonate | cytosol_0 | 4.2.1.11 | fig|411154.11.peg.2235 | -
glycogen synthase (ADPGlc) | ADPglucose + glycogen(n-1) <-> ADP + Glycogen | cytosol_0 | 2.4.1.21 | fig|411154.11.peg.2710 | -
alpha-N-arabinofuranosidase | 2 H2O + Arabinan -> 3 L-Arabinose | cytosol_0 | 3.2.1.55 | fig|411154.11.peg.663 | -
Ferrocytochrome-c:oxygen oxidoreductase | O2 + 4 H+ + 4 Cytochrome c2+ <-> 2 H2O + 4 Cytochrome c3+ | cytosol_0 | 1.7.2.1, 1.9.3.1 | (fig|411154.11.peg.164) or (fig|411154.11.peg.183) or (fig|411154.11.peg.163) or (fig|411154.11.peg.184) | -
N-Methylhexanamide amidohydrolase | H2O + N-Methylhexanamide <-> Methanamine + Hexanoate | cytosol_0 | 3.5.1.39 | fig|411154.11.peg.2168 | -
S Adenosyl L methionine 2 3 carboxy 3 aminopropyl L histidine methyltransferase | S-Adenosyl-L-methionine + 2-(3-Carboxy-3-aminopropyl)-L-histidine <-> S-Adenosyl-homocysteine + H+ + 2-[3-Carboxy-3-(methylammonio)propyl]-L-histidine | cytosol_0 | 2.1.1.98 | fig|411154.11.peg.3 | -
S Adenosyl L methionine unsaturated phospholipid methyltransferase methenylating | S-Adenosyl-L-methionine + Phospholipid olefinic fatty acid <-> S-Adenosyl-homocysteine + H+ + Phospholipid methylene fatty acid | cytosol_0 | 2.1.1.16 | fig|411154.11.peg.378 | -
ATP:[protein]-L-tyrosine O-phosphotransferase (receptor-type) | ATP + Protein tyrosine <-> ADP + Protein tyrosine phosphate | cytosol_0 | 2.7.10.1, 2.7.10.2, 2.7.12.1 | (fig|411154.11.peg.2269) or (fig|411154.11.peg.2610) | -
alpha-D-Hexose 1-phosphate 1,6-phosphomutase | alpha-D-Hexose 1-phosphate <-> alpha-D-Hexose 6-phosphate | cytosol_0 | 5.4.2.2 | fig|411154.11.peg.2059 | -
aldehyde dehydrogenase (aminoacetaldehyde, NAD) | H2O + NAD + Aminoacetaldehyde -> NADH + Glycine + 2 H+ | cytosol_0 | - | fig|411154.11.peg.927 | -
Isonocardicin A epimerase | Isonocardicin A <-> Nocardicin A | cytosol_0 | 5.1.1.14 | fig|411154.11.peg.303 | -
aminopeptidase | H2O + Ala-Leu -> L-Alanine + L-Leucine | cytosol_0 | 3.4.13.18 | (fig|411154.11.peg.402) or ((fig|411154.11.peg.723) or (fig|411154.11.peg.3277)) or ((fig|411154.11.peg.3277) or (fig|411154.11.peg.723)) | -
Secondary_alcohol:NAD+ oxidoreductase | NAD + Secondary alcohol <-> NADH + H+ + Ketone | cytosol_0 | 1.1.1.1 | (fig|411154.11.peg.1652) or (fig|411154.11.peg.2010) or (fig|411154.11.peg.735) | -